Pathway: Glycerophospholipid metabolism - Janthinobacterium sp. B9-8
KEGG pathway jab00564
Organism: Janthinobacterium sp. B9-8 (Prokaryotes > Bacteria > Betaproteobacteria > Janthinobacterium)
Genes are placed on KEGG's reference pathway by orthology. The organism may not use every step.
Class: Metabolism > Lipid metabolism

## Phosphatidylethanolamine (PE) biosynthesis, PA => PS => PE (module M00093, complete in this genome)
Step 1: Phosphatidate => CDP-diacylglycerol. CTP + Phosphatidate <=> Diphosphate + CDP-diacylglycerol (R01799, EC 2.7.7.41). Catalysed by phosphatidate cytidylyltransferase: VN23_05935, VN23_05320.
Step 2: CDP-diacylglycerol => Phosphatidylserine. CDP-diacylglycerol + L-Serine <=> CMP + Phosphatidylserine (R01800, EC 2.7.8.8). Catalysed by CDP-diacylglycerol---serine O-phosphatidyltransferase: pssA (VN23_16385); CDP-diacylglycerol---serine O-phosphatidyltransferase: VN23_19280.
Step 3: Phosphatidylserine => Phosphatidylethanolamine. Phosphatidylserine <=> Phosphatidylethanolamine + CO2 (R02055, EC 4.1.1.65). Catalysed by phosphatidylserine decarboxylase: VN23_19285.

## Further reactions
- 1,2-Diacyl-sn-glycerol => Phosphatidate. ATP + 1,2-Diacyl-sn-glycerol <=> ADP + Phosphatidate (R02240, EC 2.7.1.107). Catalysed by diacylglycerol kinase (ATP): VN23_17360.
- Phosphatidylcholine => Choline phosphate + 1,2-Diacyl-sn-glycerol. Phosphatidylcholine + H2O <=> 1,2-Diacyl-sn-glycerol + Choline phosphate (R01312, EC 3.1.4.3). Catalysed by phospholipase C: VN23_01110, VN23_13595.
- Phosphatidylcholine => 1-Acyl-sn-glycero-3-phosphocholine. Phosphatidylcholine + H2O <=> 1-Acyl-sn-glycero-3-phosphocholine + Fatty acid (R01315, EC 3.1.1.4). Catalysed by phospholipase A1/A2: VN23_08115.
- Phosphatidylcholine => 2-Acyl-sn-glycero-3-phosphocholine. Phosphatidylcholine + H2O <=> 2-Acyl-sn-glycero-3-phosphocholine + Fatty acid (R01316, EC 3.1.1.32). Catalysed by phospholipase A1/A2: VN23_08115.
- sn-Glycero-3-phosphocholine => sn-Glycerol 3-phosphate + Choline. sn-Glycero-3-phosphocholine + H2O <=> Choline + sn-Glycerol 3-phosphate (R01030, EC 3.1.4.46). Catalysed by glycerophosphoryl diester phosphodiesterase: VN23_05645, VN23_05445, VN23_16415, VN23_01040, VN23_02140.
- sn-Glycerol 3-phosphate <=> Glycerone phosphate. sn-Glycerol 3-phosphate + NAD+ <=> Glycerone phosphate + NADH + H+ (R00842, EC 1.1.1.94). Catalysed by glycerol-3-phosphate dehydrogenase (NAD(P)+): VN23_10780.
- 1-Acyl-sn-glycerol 3-phosphate => Phosphatidate. Phosphatidate + CoA <=> 1-Acyl-sn-glycerol 3-phosphate + Acyl-CoA (R02241, EC 2.3.1.51). Catalysed by 1-acyl-sn-glycerol-3-phosphate acyltransferase: VN23_19195, VN23_15395, VN23_11300.
- sn-Glycerol 3-phosphate <=> Glycerone phosphate. sn-Glycerol 3-phosphate + NADP+ <=> Glycerone phosphate + NADPH + H+ (R00844, EC 1.1.1.94). Catalysed by glycerol-3-phosphate dehydrogenase (NAD(P)+): VN23_10780.
- sn-Glycerol 3-phosphate <=> Glycerone phosphate. sn-Glycerol 3-phosphate + FAD <=> Glycerone phosphate + FADH2 (R00848, EC 1.1.5.3). Catalysed by glycerol-3-phosphate dehydrogenase: VN23_07410.
- sn-Glycerol 3-phosphate => 1-Acyl-sn-glycerol 3-phosphate. Acyl phosphate + sn-Glycerol 3-phosphate <=> 1-Acyl-sn-glycerol 3-phosphate + Orthophosphate (R12241, EC 2.3.1.275). Catalysed by acyl phosphate:glycerol-3-phosphate acyltransferase: VN23_03065.
- Phosphatidylserine => 2-Acyl-sn-glycero-3-phosphoserine. Phosphatidylserine + H2O <=> 2-Acyl-sn-glycero-3-phosphoserine + Fatty acid (R04034, EC 3.1.1.32). Catalysed by phospholipase A1/A2: VN23_08115.
- Phosphatidylethanolamine => Ethanolamine phosphate + 1,2-Diacyl-sn-glycerol. Phosphatidylethanolamine + H2O <=> 1,2-Diacyl-sn-glycerol + Ethanolamine phosphate (R02052, EC 3.1.4.3). Catalysed by phospholipase C: VN23_01110, VN23_13595.
- Phosphatidylethanolamine => 1-Acyl-sn-glycero-3-phosphoethanolamine. Phosphatidylethanolamine + H2O <=> 1-Acyl-sn-glycero-3-phosphoethanolamine + Fatty acid (R02053, EC 3.1.1.4). Catalysed by phospholipase A1/A2: VN23_08115.
- sn-Glycero-3-phosphoethanolamine => Ethanolamine + sn-Glycerol 3-phosphate. sn-Glycero-3-phosphoethanolamine + H2O <=> Ethanolamine + sn-Glycerol 3-phosphate (R01470, EC 3.1.4.46). Catalysed by glycerophosphoryl diester phosphodiesterase: VN23_05645, VN23_05445, VN23_16415, VN23_01040, VN23_02140.
- Phosphatidylethanolamine => 2-Acyl-sn-glycero-3-phosphoethanolamine. Phosphatidylethanolamine + H2O <=> 2-Acyl-sn-glycero-3-phosphoethanolamine + Fatty acid (R02054, EC 3.1.1.32). Catalysed by phospholipase A1/A2: VN23_08115.
- CDP-diacylglycerol => Phosphatidylglycerophosphate. CDP-diacylglycerol + sn-Glycerol 3-phosphate <=> CMP + Phosphatidylglycerophosphate (R01801, EC 2.7.8.5). Catalysed by CDP-diacylglycerol---glycerol-3-phosphate 3-phosphatidyltransferase: VN23_06050.
- Phosphatidylglycerophosphate => Phosphatidylglycerol. Phosphatidylglycerophosphate + H2O <=> Phosphatidylglycerol + Orthophosphate (R02029, EC 3.1.3.27). Catalysed by phosphatidylglycerophosphatase A: VN23_07070.
- Phosphatidylglycerol => 1,2-Diacyl-sn-glycerol + 1,2-Diacyl-sn-glycerol. Phosphatidylglycerol + H2O <=> 1,2-Diacyl-sn-glycerol + sn-Glycerol 3-phosphate (R02027, EC 3.1.4.3). Catalysed by phospholipase C: VN23_01110, VN23_13595.
- Phosphatidylglycerol => Cardiolipin. 2 Phosphatidylglycerol <=> Cardiolipin + Glycerol (R07390, EC 2.7.8.-). Catalysed by cardiolipin synthase A/B: VN23_05230.

## Modules complete in this genome
- Phosphatidylethanolamine (PE) biosynthesis, PA => PS => PE (M00093)
